gapfilled_cpd11461_c0 (C-CoMP-STC/GEM-mit1002): Methane metabolism
Organism: an organism or community that the file does not name
7 reactions and 5 genes.
The model file names no subsystems; reactions are grouped by the subsystem or pathway that their identifiers have in BiGG, VMH, KEGG or MetaCyc, so a group may be only a fragment of its pathway.

1. D-arabino-hex-3-ulose-6-phosphate isomerase, EC 5.3.1.27
   D-arabino-6-Phospho-hex-3-ulose <=> D-fructose-6-phosphate  (cytosol)

2. ATP:D-fructose-6-phosphate 1-phosphotransferase, EC 2.7.1.11
   ATP + D-fructose-6-phosphate => ADP + H+ + D-fructose-1,6-bisphosphate  (cytosol)
   Genes: 1912

3. D-Fructose-1,6-bisphosphate 1-phosphohydrolase, EC 3.1.3.11
   H2O + D-fructose-1,6-bisphosphate => Phosphate + D-fructose-6-phosphate  (cytosol)
   Genes: 162

4. D-fructose-1,6-bisphosphate D-glyceraldehyde-3-phosphate-lyase (glycerone-phosphate-forming), EC 4.1.2.13
   D-fructose-1,6-bisphosphate <=> Glycerone-phosphate + Glyceraldehyde3-phosphate  (cytosol)
   Genes: 842

5. S-(hydroxymethyl)glutathione dehydrogenase, EC 1.-.-.-, 1.1.1.284
   NAD + S-(Hydroxymethyl)glutathione <=> NADH + H+ + S-Formylglutathione  (cytosol)
   Genes: 2985

6. S-Formylglutathione hydrolase, EC 3.1.2.12
   H2O + S-Formylglutathione <=> GSH + Formate + H+  (cytosol)
   Genes: 3305

7. S-(hydroxymethyl)glutathione synthase, EC 4.4.1.22
   GSH + Formaldehyde <=> S-(Hydroxymethyl)glutathione  (cytosol)

Genes: 1912, 2985, 162, 842, 3305